One subsystem of AGORA2 Lachnoclostridium nov ERR2230092, a genome-scale metabolic model of Lachnoclostridium nov ERR2230092, version 2.01: 4 reactions and 5 genes.
Reactions are grouped by the subsystem they have in other AGORA2 strains.

1. Acetoacetyl Coenzyme A:Acetate Coa-Transferase, EC 6.2.1.16
   Acetoacetate + ATP + CoA -> Acetoacetyl-CoA + AMP + Diphosphate  (cytoplasm)
   Genes: ERR2230092.contigs.RAST.CDS.1519 and unknown gene
   Rhea 16120; KEGG R01357; MetaNetX MNXR95136

2. 2-Oxobutanoate formate lyase, EC 2.3.1.54
   2-Oxobutanoate + CoA -> Formate + Propanoyl-CoA  (cytoplasm)
   Genes: ERR2230092.contigs.RAST.CDS.2092 or ERR2230092.contigs.RAST.CDS.2911
   MetaNetX MNXR3938

3. Phosphate acetyltransferase, EC 2.3.1.8
   phosphate + Propanoyl-CoA -> CoA + Propanoyl phosphate  (cytoplasm)
   Genes: ERR2230092.contigs.RAST.CDS.3776
   MetaNetX MNXR4501

4. Propionate kinase, EC 2.7.2.1
   ADP + Propanoyl phosphate <-> ATP + Propionate  (cytoplasm)
   Genes: ERR2230092.contigs.RAST.CDS.3777
   MetaNetX MNXR4375

Subsystem: Propanoate metabolism